AGORA2 Escherichia coli O157 H str H 2687: Drug metabolism
Organism: Escherichia coli O157 H str H 2687
184 reactions and 3 genes.

reaction | equation | compartment | EC | gene rule | PMID
1HIBUP_S_GLCAASE: 1-hydroxy S-ibuprofen beta-glucuronidase | 1-hydroxy S-ibuprofen-glucuronide + H2O -> 1-hydroxy S-ibuprofen + D-glucuronate + H+ | cytosol | - | 926028.3.274_56.peg | -
1HMDGLUC_GLCAASE: 1-OH-midazolam-glucuronide beta-glucuronidase | 1-OH-midazolam-glucuronide + H2O -> 1-OH-midazolam + D-glucuronate | cytosol | - | 926028.3.274_56.peg | -
2HATVACIDGLUC_GLCAASE: 2-hydroxy-atorvastatin-acyl-glucuronide beta-glucuronidase | 2-hydroxy-atorvastatin-acyl-glucuronide + H2O -> 2-hydroxy-atorvastatin-acid / ortho-hydroxy-atorvastatin acid + D-glucuronate + H+ | cytosol | - | 926028.3.274_56.peg | -
2HATVLACGLUC_GLCAASE: 2-hydroxy-atorvastatin-lactone-glucuronide beta-glucuronidase | 2-hydroxy-atorvastatin-lactone-glucuronide + H2O -> 2-hydroxy-atorvastatin-lactone / ortho-hydroxy-atorvastatin lactone + D-glucuronate | cytosol | - | 926028.3.274_56.peg | -
2HIBUP_S_GLCAASE: 2-hydroxy-S-ibuprofen beta-glucuronidase | 2-hydroxy S-ibuprofen-glucuronide + H2O -> 2-hydroxy-S-ibuprofen + D-glucuronate + H+ | cytosol | - | 926028.3.274_56.peg | -
2OH_CBZ_GLC_GLCAASE: 2-Hydroxy Carbamazepine Glucuronide beta-glucuronidase | 2-Hydroxy Carbamazepine Glucuronide + H2O -> 2-Hydroxycarbamazepine + D-glucuronate | cytosol | - | 926028.3.274_56.peg | -
2OH_MTZ_GLC_GLCAASE: 2-Hydroxymetronidazole Glucuronide beta-glucuronidase | 2-Hydroxymetronidazole Glucuronide + H2O -> 2-Hydroxymetronidazole + D-glucuronate | cytosol | - | 926028.3.274_56.peg | -
3HIBUP_S_GLCAASE: 3-hydroxy S-ibuprofen beta-glucuronidase | 3-hydroxy S-ibuprofen-glucuronide + H2O -> 3-hydroxy S-ibuprofen + D-glucuronate + H+ | cytosol | - | 926028.3.274_56.peg | -
3OH_CBZ_GLC_GLCAASE: 3-Hydroxy Carbamazepine Glucuronide beta-glucuronidase | 3-Hydroxy Carbamazepine Glucuronide + H2O -> 3-Hydroxycarbamazepine + D-glucuronate | cytosol | - | 926028.3.274_56.peg | -
3OH_DLOR_GLC_GLCAASE: 3-Hydroxydesloratadine Glucuronide beta-glucuronidase | 3-Hydroxydesloratadine Glucuronide + H2O -> 3-Hydroxydesloratadine + D-glucuronate | cytosol | - | 926028.3.274_56.peg | -
3OH_MDEA_GLC_GLCAASE: 3-Hydroxy N-Desethylamiodarone Glucuronide (3-Hydroxy_MDEA_Glc) (M15) beta-glucuronidase | 3-Hydroxy N-Desethylamiodarone Glucuronide (3-Hydroxy_MDEA_Glc) (M15) + H2O -> 3-Hydroxy N-Desethylamiodarone (3-Hydroxy_MDEA) (M8) + D-glucuronate | cytosol | - | 926028.3.274_56.peg | -
3OH_MXN_GLC_GLCAASE: 3-Hydroxymorphinan O-Glucuronide beta-glucuronidase | 3-Hydroxymorphinan O-Glucuronide + H2O -> 3-Hydroxymorphinan + D-glucuronate | cytosol | - | 926028.3.274_56.peg | -
4DH_TPNO_1GLC_GLCAASE: 4-Dehydroxytempol 1-O-Glucuronide beta-glucuronidase | 4-Dehydroxytempol 1-O-Glucuronide + H2O -> 4-Dehydroxytempol + D-glucuronate + H+ | cytosol | - | 926028.3.274_56.peg | -
4HMDGLUC_GLCAASE: 4-OH-midazolam-glucuronide beta-glucuronidase | 4-OH-midazolam-glucuronide + H2O -> 4-OH-midazolam + D-glucuronate | cytosol | - | 926028.3.274_56.peg | -
4OH_DCF_GLC_GLCAASE: 4-Hydroxydiclofenac Glucuronide beta-glucuronidase | 4-Hydroxydiclofenac Glucuronide + H2O -> 4-Hydroxydiclofenac + D-glucuronate + H+ | cytosol | - | 926028.3.274_56.peg | -
4OH_KP_GLC_GLCAASE: 4-Hydroxybenzyl Ketoprofen Glucuronide beta-glucuronidase | 4-Hydroxybenzyl Ketoprofen Glucuronide + H2O -> 4-Hydroxybenzyl Ketoprofen + D-glucuronate + H+ | cytosol | - | 926028.3.274_56.peg | -
4OH_LEVOLE_GLC_GLCAASE: 4-Hydroxy Levamisole Glucuronide beta-glucuronidase | 4-Hydroxy Levamisole Glucuronide + H2O -> 4-Hydroxy Levamisole (M1) + D-glucuronate | cytosol | - | 926028.3.274_56.peg | -
4OH_METH_GLC_GLCAASE: 4-Hydroxymethamphetamine Glucuronide beta-glucuronidase | 4-Hydroxymethamphetamine Glucuronide + H2O -> 4-Hydroxymethamphetamine + D-glucuronate + H+ | cytosol | - | 926028.3.274_56.peg | -
4OH_PROPL_GLC_GLCAASE: 4-Hydroxypropranolol Glucuronide beta-glucuronidase | 4-Hydroxypropranolol Glucuronide + H2O -> 4-Hydroxypropanolol + D-glucuronate | cytosol | - | 926028.3.274_56.peg | -
4OH_TRZ_GLC_GLCAASE: 4-Hydroxy Triazolam Glucuronide beta-glucuronidase | 4-Hydroxy Triazolam Glucuronide + H2O -> 4-Hydroxytriazolam + D-glucuronate | cytosol | - | 926028.3.274_56.peg | -
4OH_VCZ_GLC_GLCAASE: 4-Hydroxyvoriconazole Glucuronide beta-glucuronidase | 4-Hydroxyvoriconazole Glucuronide + H2O -> 4-Hydroxyvoriconazole + D-glucuronate + H+ | cytosol | - | 926028.3.274_56.peg | -
5OHFVSGLU_GLCAASE: 5-hydroxy-fluvastatin-glucuronide beta-glucuronidase | 5-hydroxy-fluvastatin-glucuronide + H2O -> 5-hydroxy-fluvastatin + D-glucuronate | cytosol | - | 926028.3.274_56.peg | -
5OH_SULFP_GLC_GLCAASE: 5-Hydroxy-Sulfapyridine-O-Glucuronide beta-glucuronidase | 5-Hydroxy-Sulfapyridine-O-Glucuronide + H2O -> 5-Hydroxy-Sulfapyridine + D-glucuronate + H+ | cytosol | - | 926028.3.274_56.peg | -
6BHGLZGLC_GLCAASE: 6-beta-OH-gliclazide-glucuronide beta-glucuronidase | 6-beta-OH-gliclazide-glucuronide + H2O -> 6-beta-OH-gliclazide + D-glucuronate | cytosol | - | 926028.3.274_56.peg | -
6OHFVSGLU_GLCAASE: 6-hydroxy-fluvastatin-glucuronide beta-glucuronidase | 6-hydroxy-fluvastatin-glucuronide + H2O -> 6-hydroxy-fluvastatin + D-glucuronate | cytosol | - | 926028.3.274_56.peg | -
7BHGLZ_GLCAASE: 7-beta-OH-gliclazide beta-glucuronidase | 7-beta-OH-gliclazide-glucuronide + H2O -> 7-beta-OH-gliclazide + D-glucuronate | cytosol | - | 926028.3.274_56.peg | -
7OH_EFV_GLC_GLCAASE: 7-hydroxy-Efavirenz Glucuronide beta-glucuronidase | 7-hydroxy-Efavirenz Glucuronide + H2O -> 7-hydroxy-Efavirenz + D-glucuronate + H+ | cytosol | - | 926028.3.274_56.peg | -
814DIOH_EFV_GLC_GLCAASE: 8 14-Dihydroxyefavirenz Glucuronide beta-glucuronidase | 8,14-Dihydroxyefavirenz Glucuronide + H2O -> 8,14-Dihydroxyefavirenz + D-glucuronate + H+ | cytosol | - | 926028.3.274_56.peg | -
8OH_EFV_GLC_GLCAASE: 8-hydroxy-Efavirenz Glucuronide beta-glucuronidase | 8-hydroxy-Efavirenz Glucuronide + H2O -> 8-hydroxy-Efavirenz + D-glucuronate + H+ | cytosol | - | 926028.3.274_56.peg | -
AC5ASAc: 5-aminosalicylic acid acetylation | 5-Aminosalicylic Acid (Mesalamine) + Acetyl-CoA -> N-Acetyl-5-Aminosalicylic Acid + CoA | cytosol | - | 926028.3.4850_48.peg | -
ACMPGLU_GLCAASE: Acetaminophen glucuronide beta-glucuronidase | Acetaminophen glucuronide + H2O -> acetaminophen/ paracetamol + D-glucuronate | cytosol | - | 926028.3.274_56.peg | -
ACMP_GLC_GLCAASE: Acetaminophen Glucuronide beta-glucuronidase | Acetaminophen Glucuronide + H2O -> acetaminophen/ paracetamol + D-glucuronate | cytosol | - | 926028.3.274_56.peg | -
AC_AMN_B_GLY_GLC_GLCAASE: Acetyl 4-Aminobenzoylglycine Glucuronide beta-glucuronidase | Acetyl 4-Aminobenzoylglycine Glucuronide + H2O -> Acetyl 4-Aminobenzoylglycine + D-glucuronate | cytosol | - | 926028.3.274_56.peg | -
ALKP_R788epp: Glycerone Phosphate Phosphohydrolase (Fostamatinib), periplasmatic | O2 [periplasm] + R788 (Fostamatinib) [periplasm] -> CO2 [periplasm] + H+ [cytosol] + phosphate [cytosol] + R406 [periplasm] | several | - | - | -
ALPZ_4OH_GLC_GLCAASE: 4-Hydroxyalprazolam Glucuronide beta-glucuronidase | 4-Hydroxyalprazolam Glucuronide + H2O -> 4-Hydroxyalprazolam + D-glucuronate | cytosol | - | 926028.3.274_56.peg | -
ALPZ_AOH_GLC_GLCAASE: Alpha-Hydroxyalprazolam Glucuronide beta-glucuronidase | Alpha-Hydroxyalprazolam Glucuronide + H2O -> Alpha-Hydroxyalprazolam + D-glucuronate | cytosol | - | 926028.3.274_56.peg | -
AM14_GLC_GLCAASE: Desmethylalfentanil Glucuronide (AM14 Glucuronide) beta-glucuronidase | Desmethylalfentanil Glucuronide (AM14 Glucuronide) + H2O -> Desmethylalfentanil (AM14) + D-glucuronate + H+ | cytosol | - | 926028.3.274_56.peg | -
AM1CGLC_GLCAASE: AM1c-glucuronide (cyclosporine) beta-glucuronidase | AM1c-glucuronide (cyclosporine) + H2O -> AM1c (cyclosporine) + D-glucuronate | cytosol | - | 926028.3.274_56.peg | -
AM5_GLC_GLCAASE: N-(4-Hydroxyphenyl)Propanamide Glucuronide (AM5 Glucuronide) beta-glucuronidase | N-(4-Hydroxyphenyl)Propanamide Glucuronide (AM5 Glucuronide) + H2O -> N-(4-Hydroxyphenyl)Propanamide (AM5) + D-glucuronate + H+ | cytosol | - | 926028.3.274_56.peg | -
AM6_GLC_GLCAASE: Desmethylnoralfentanil Glucuronide (AM6 Glucuronide) beta-glucuronidase | Desmethylnoralfentanil Glucuronide (AM6 Glucuronide) + H2O -> Desmethylnoralfentanil (AM6) + D-glucuronate + H+ | cytosol | - | 926028.3.274_56.peg | -
AMIO_C_GLC_GLCAASE: Carboxylamiodarone Glucuronide (M19) beta-glucuronidase | Carboxylamiodarone Glucuronide (M19) + H2O -> Carboxylamiodarone (M12) + D-glucuronate + H+ | cytosol | - | 926028.3.274_56.peg | -
AMIO_GLC_GLCAASE: Amiodarone Glucuronide (M16) beta-glucuronidase | Amiodarone Glucuronide (M16) + H2O -> Amiodarone + D-glucuronate + H+ | cytosol | - | 926028.3.274_56.peg | -
AMNTD_M6_GLC_GLCAASE: Amantadine M6 Glucuronide beta-glucuronidase | Amantadine M6 Glucuronide + H2O -> Oxidation Product Of M3 M6 + D-glucuronate | cytosol | - | 926028.3.274_56.peg | -
AMN_B_GLY_GLC_GLCAASE: 4-Aminobenzoylglycine Glucuronide beta-glucuronidase | 4-Aminobenzoylglycine Glucuronide + H2O -> 4-Aminobenzoylglycine + D-glucuronate | cytosol | - | 926028.3.274_56.peg | -
ATVACYLGLUC_GLCAASE: atorvastatin-acyl-glucuronide / G2 beta-glucuronidase | atorvastatin-acyl-glucuronide / G2 -> atorvastatin-lactone + D-glucuronate | cytosol | - | 926028.3.274_56.peg | -
ATVETHGLUC_GLCAASE: atorvastatin-ether-glucuronide -G1 beta-glucuronidase | atorvastatin-ether-glucuronide -G1 + 2 H2O -> atorvastatin-acid + 2 D-glucuronate | cytosol | - | 926028.3.274_56.peg | -
ATVLACGLUC_GLCAASE: atorvastatin-lactone-ether-glucuronide / G3 beta-glucuronidase | atorvastatin-lactone-ether-glucuronide / G3 + H2O -> atorvastatin-lactone + D-glucuronate | cytosol | - | 926028.3.274_56.peg | -
BHPM_GLC_GLCAASE: Bis-(P-Hydroxy-Phenyl)-Pyridyl-2-Methane Glucuronide beta-glucuronidase | Bis-(P-Hydroxy-Phenyl)-Pyridyl-2-Methane Glucuronide + H2O -> (Bis-(P-Hydroxyphenyl)-Pyridyl-2-Methane + D-glucuronate + H+ | cytosol | - | 926028.3.274_56.peg | -
BILR_M10_GLCAASE: BILR M10 beta-glucuronidase | BILR M10 + H2O -> BILR 355 + D-glucuronate + H+ | cytosol | - | 926028.3.274_56.peg | -
BILR_M12_GLCAASE: BILR M12 beta-glucuronidase | BILR M12 + H2O -> BILR M7 + D-glucuronate + H+ | cytosol | - | 926028.3.274_56.peg | -
BILR_M15_GLCAASE: BILR M15 beta-glucuronidase | BILR M15 + H2O -> BILR M14 + D-glucuronate + H+ | cytosol | - | 926028.3.274_56.peg | -
BILR_M16_GLCAASE: BILR M16 beta-glucuronidase | BILR M16 + H2O -> BILR 355 + D-glucuronate + H+ | cytosol | - | 926028.3.274_56.peg | -
BSN_GLC_GLCAASE: Bosentan Glucuronide beta-glucuronidase | Bosentan Glucuronide + H2O -> Bosentan + D-glucuronate + H+ | cytosol | - | 926028.3.274_56.peg | -
BZ_GLC_GLCAASE: Benzoic Acid Glucuronide beta-glucuronidase | Benzoic Acid Glucuronide + H2O -> benzoate + D-glucuronate + H+ | cytosol | - | 926028.3.274_56.peg | -
CAP_NRepp: Chloramphenicol Microbiota nitroreduction, periplasmatic | Chloramphenicol [periplasm] + H+ [cytosol] + NADPH [cytosol] <-> H2O [cytosol] + NADP+ [cytosol] + Nitrosochloramphenicol [periplasm] | several | - | - | -
CARIBUP_S_GLCAASE: S-carboxy ibuprofen beta-glucuronidase | S-carboxy ibuprofen glucuronide + H2O -> S-carboxy ibuprofen + D-glucuronate + H+ | cytosol | - | 926028.3.274_56.peg | -
CBZ_GLC_GLCAASE: Carbamazepine Glucuronide beta-glucuronidase | Carbamazepine Glucuronide + H2O -> Carbamazepine + D-glucuronate | cytosol | - | 926028.3.274_56.peg | -
CCOuqpp: Cytochrome Cbb3 oxidase (Ubiquinol), periplasmatic | 4 H+ [cytosol] + 0.5 O2 [cytosol] + Ubiquinol-8 [cytosol] -> H2O [cytosol] + 4 H+ [periplasm] + Ubiquinone-8 [cytosol] | several | - | - | -
CD6168_GLC_GLCAASE: CD6168 Glucuronide beta-glucuronidase | CD6168 Glucuronide + H2O -> CD6168 + D-glucuronate + 2 H+ | cytosol | - | 926028.3.274_56.peg | -
CHLPHNCL_GLC_GLCAASE: Chloramphenicol 3-Glucuronide beta-glucuronidase | Chloramphenicol 3-Glucuronide + H2O -> Chloramphenicol + D-glucuronate | cytosol | - | 926028.3.274_56.peg | -
CLCXB_C_GLC_GLCAASE: Carboxycelecoxib Glucuronide beta-glucuronidase | Carboxycelecoxib Glucuronide + H2O -> Carboxycelecoxib + D-glucuronate + H+ | cytosol | - | 926028.3.274_56.peg | -
CLCXB_GLC_GLCAASE: Celecoxib Glucuronide beta-glucuronidase | Celecoxib Glucuronide + H2O -> Celecoxib + D-glucuronate | cytosol | - | 926028.3.274_56.peg | -
CLOBI_GLC_GLCAASE: Clopidogrel Acyl-Beta-D-Glucuronide beta-glucuronidase | Clopidogrel Acyl-Beta-D-Glucuronide + H2O -> Clopidogrel Carboxylic Acid + D-glucuronate | cytosol | - | 926028.3.274_56.peg | -
CVM1GLUC_GLCAASE: cerivastatin-M1-glucuronide beta-glucuronidase | cerivastatin-M1-glucuronide + H2O -> cerivastatin-M1 + D-glucuronate | cytosol | - | 926028.3.274_56.peg | -
CVM23GLUC_GLCAASE: cerivastatin-M23-glucuronide beta-glucuronidase | cerivastatin-M23-glucuronide + H2O -> cerivastatin-M23 + D-glucuronate | cytosol | - | 926028.3.274_56.peg | -
CZP_NRepp: Clonazepam Microbiota nitroreduction, periplasmatic | Clonazepam [periplasm] + 3 H+ [cytosol] + 3 NADPH [cytosol] <-> 7-Aminoclonazepam [periplasm] + 2 H2O [cytosol] + 3 NADP+ [cytosol] | several | - | - | -
DAA_GLC_GLCAASE: Deaminated Amiodarone Glucuronide (M14) beta-glucuronidase | Deaminated Amiodarone Glucuronide (M14) + H2O -> Deaminated Amiodarone (M5) + D-glucuronate | cytosol | - | 926028.3.274_56.peg | -
DCF_GLC_GLCAASE: Diclofenac Acyl Glucuronide beta-glucuronidase | Diclofenac Acyl Glucuronide + H2O -> Diclofenac + D-glucuronate + H+ | cytosol | - | 926028.3.274_56.peg | -
DDEA_GLC_GLCAASE: Di-N-Desethylamiodarone Glucuronide Conjugate (DDEA_Glc) beta-glucuronidase | Di-N-Desethylamiodarone Glucuronide Conjugate (DDEA_Glc) + H2O -> Di-N-Desethylamiodarone (DDEA) + D-glucuronate | cytosol | - | 926028.3.274_56.peg | -
DES_ASTZL_GLC_GLCAASE: Desmethylastemozole Glucuronide beta-glucuronidase | Desmethylastemozole Glucuronide + H2O -> Desmethylastemizole + D-glucuronate | cytosol | - | 926028.3.274_56.peg | -
DIGOXIN_GLC_GLCAASE: Digoxin 16-Glucuronide beta-glucuronidase | Digoxin 16-Glucuronide + H2O -> Digoxin + D-glucuronate + H+ | cytosol | - | 926028.3.274_56.peg | -
DLB_GLC_GLCAASE: Deleobuvir Glucuronide beta-glucuronidase | Deleobuvir Glucuronide + H2O -> Deleobuvir + D-glucuronate + 2 H+ | cytosol | - | 926028.3.274_56.peg | -
DNPZ_M11_GLCAASE: Donepezil Metabolite M11 beta-glucuronidase | Donepezil Metabolite M11 + H2O -> 6-O-Desmethyldonepezil + D-glucuronate | cytosol | - | 926028.3.274_56.peg | -
DNPZ_M12_GLCAASE: Donepezil Metabolite M12 beta-glucuronidase | Donepezil Metabolite M12 + H2O -> 5-O-Desmethyl Donepezil + D-glucuronate | cytosol | - | 926028.3.274_56.peg | -
DNPZ_M13_GLCAASE: Donepezil Metabolite M13 beta-glucuronidase | Donepezil Metabolite M13 + H2O -> Donepezil Metabolite M9 + D-glucuronate | cytosol | - | 926028.3.274_56.peg | -
DNPZ_M14_GLCAASE: Donepezil Metabolite M14 beta-glucuronidase | Donepezil Metabolite M14 + H2O -> Donepezil Metabolite M9 + D-glucuronate | cytosol | - | 926028.3.274_56.peg | -
DOH_ETR_GLC_GLCAASE: Etravarine Dihydroxylated Glucuronide beta-glucuronidase | Etravarine Dihydroxylated Glucuronide + H2O -> Etravarine Dihydroxylated (M4, M5, M6) + D-glucuronate + H+ | cytosol | - | 926028.3.274_56.peg | -
DOH_VCZ_GLC_GLCAASE: Dihydroxyvoriconazole Glucuronide beta-glucuronidase | Dihydroxyvoriconazole Glucuronide + H2O -> Dihydroxyvoriconazole + D-glucuronate + H+ | cytosol | - | 926028.3.274_56.peg | -
DXO_GLC_GLCAASE: Dextrorphan O-Glucuronide beta-glucuronidase | Dextrorphan O-Glucuronide + H2O -> Dextrorphan + D-glucuronate + H+ | cytosol | - | 926028.3.274_56.peg | -
EFV_GLC_GLCAASE: Efavirenz Glucuronide beta-glucuronidase | Efavirenz Glucuronide + H2O -> Efavirenz + D-glucuronate + H+ | cytosol | - | 926028.3.274_56.peg | -
ELTR_GLC_GLCAASE: Eltrombopag Glucuronide (M2) beta-glucuronidase | Eltrombopag Glucuronide (M2) + H2O -> Eltrombopag + D-glucuronate + H+ | cytosol | - | 926028.3.274_56.peg | -
ELTR_M4_GLCAASE: Eltrombopag M4 (Glucuronide Conjugate) beta-glucuronidase | Eltrombopag M4 (Glucuronide Conjugate) + H2O -> D-glucuronate + H+ + Sb_Y (Intermediate Of M4) | cytosol | - | 926028.3.274_56.peg | -
ESTRADIOLGLC_GLCAASE: Estradiol-17-glucuronide beta-glucuronidase | 17beta-estradiol 3-glucosiduronic acid + H2O -> Estradiol c + D-glucuronate + H+ | cytosol | - | 926028.3.274_56.peg | -
ESTRIOLGLC_GLCAASE: Estriol-16-glucuronide beta-glucuronidase | 16-Glucuronide-estriol + H2O -> Estriol c + D-glucuronate + H+ | cytosol | - | 926028.3.274_56.peg | -
ESTRONEGLC_GLCAASE: Estrone-3-glucuronide beta-glucuronidase | estrone 3-glucosiduronic acid + H2O -> Estrone cytosol + D-glucuronate + H+ | cytosol | - | 926028.3.274_56.peg | -
EZTMB_GLC_GLCAASE: Ezetimibe Glucuronide beta-glucuronidase | Ezetimibe Glucuronide + H2O -> Ezetimibe + D-glucuronate | cytosol | - | 926028.3.274_56.peg | -
FCSND: Cytosine Deaminase (5-Fluorocytosine) | 5-Fluorocytosine + H2O + H+ -> 5-Fluorouracil + Ammonium | cytosol | - | 926028.3.3427.peg | -
FCSNDepp: Cytosine Deaminase (5-Fluorocytosine), periplasmatic | 5-Fluorocytosine + H2O + H+ -> 5-Fluorouracil + Ammonium | periplasm | - | - | -
FVSGLUC_GLCAASE: fluvstatin-glucuronide beta-glucuronidase | fluvstatin-glucuronide + H2O -> fluvastatin + D-glucuronate | cytosol | - | 926028.3.274_56.peg | -
FVSTETGLU_GLCAASE: des-isopropyl-dihydro-fluvastatin-tetranor-glucuronide beta-glucuronidase | des-isopropyl-dihydro-fluvastatin-tetranor-glucuronide + H2O -> des-isopropyl-dihydro-fluvastatin-tetranor + D-glucuronate | cytosol | - | 926028.3.274_56.peg | -
GLTMN_GLC_GLCAASE: Galantamine Glucuronide beta-glucuronidase | Galantamine Glucuronide + H2O -> D-glucuronate + Galantamine | cytosol | - | 926028.3.274_56.peg | -
GMFL_GLC_GLCAASE: Gemfibrozil 1-O-Beta-Glucuronide beta-glucuronidase | Gemfibrozil 1-O-Beta-Glucuronide + H2O -> D-glucuronate + Gemfibrozil + H+ | cytosol | - | 926028.3.274_56.peg | -
GMFL_MIII_GLC_GLCAASE: M3 Glucuronide beta-glucuronidase | M3 Glucuronide + H2O -> D-glucuronate + Gemfibrozil M3 (Benzoic Acid Metabolite) + H+ | cytosol | - | 926028.3.274_56.peg | -
GMFL_MII_GLC_GLCAASE: M2 Glucuronide beta-glucuronidase | M2 Glucuronide + H2O -> D-glucuronate + Gemfibrozil M2 (Benzyl Alcohol Metabolite) + H+ | cytosol | - | 926028.3.274_56.peg | -
GMFL_MI_GLC_GLCAASE: M1 Glucuronide beta-glucuronidase | M1 Glucuronide + H2O -> D-glucuronate + Gemfibrozil M1 (4-Ring Hydroxylated Metabolite) + H+ | cytosol | - | 926028.3.274_56.peg | -
GTACMP_GLCAASE: glucuronide-thiomethyl-acetaminophen conjugate beta-glucuronidase | glucuronide-thiomethyl-acetaminophen conjugate + H2O -> D-glucuronate + thiomethyl-conjugate-acetaminophen | cytosol | - | 926028.3.274_56.peg | -
HKtpp: H+/K+ Gastric/Non-Gastric P-ATPase And ABC ATPase, periplasmatic | ATP [cytosol] + H2O [cytosol] + potassium [periplasm] -> ADP [cytosol] + H+ [periplasm] + potassium [cytosol] + phosphate [cytosol] | several | 3.6.3.10, 3.6.3.12 | - | -
HST_37_DIGLC_GLCAASE: Hesperetin 3 7-Diglucuronide beta-glucuronidase | H2O + Hesperetin 3,7-Diglucuronide -> D-glucuronate + Hesperetin 7-O-Glucuronide (Aglycone Of Hesperidin) | cytosol | - | 926028.3.274_56.peg | -
HST_7_GLC_GLCAASE: Hesperetin 7-O-Glucuronide (Aglycone Of Hesperidin) beta-glucuronidase | H2O + Hesperetin 7-O-Glucuronide (Aglycone Of Hesperidin) -> D-glucuronate + Hesperetin | cytosol | - | 926028.3.274_56.peg | -
HST_37_DIGLC_GLCAASE2: Hesperetin 3 7-Diglucuronide beta-glucuronidase | H2O + Hesperetin 3,7-Diglucuronide -> D-glucuronate + Hesperetin 3-O-Glucuronide (Aglycone Of Hesperidin) | cytosol | - | 926028.3.274_56.peg | -
HST_3_GLC_GLCAASE: Hesperetin 3-O-Glucuronide (Aglycone Of Hesperidin) beta-glucuronidase | H2O + Hesperetin 3-O-Glucuronide (Aglycone Of Hesperidin) -> D-glucuronate + Hesperetin | cytosol | - | 926028.3.274_56.peg | -
HST_3GLC_7S_GLCAASE: Hesperetin 3-O-Glucuronide 7-Sulfate beta-glucuronidase | H2O + Hesperetin 3-O-Glucuronide 7-Sulfate -> D-glucuronate + H+ + Hesperetin 7-O-Sulfate | cytosol | - | 926028.3.274_56.peg | -
HST_7GLC_3S_GLCAASE: Hesperetin 7-O-Glucuronide 3-Sulfate beta-glucuronidase | H2O + Hesperetin 7-O-Glucuronide 3-Sulfate -> D-glucuronate + H+ + Hesperetin 3-O-Sulfate | cytosol | - | 926028.3.274_56.peg | -
IBUPGLUC_GLCAASE: ibuprofen acyl glucuronide beta-glucuronidase | H2O + ibuprofen acyl glucuronide -> D-glucuronate + H+ + ibuprofen-S | cytosol | - | 926028.3.274_56.peg | -
IMN_GLC_GLCAASE: Indomethacin Glucuronide beta-glucuronidase | H2O + Indomethacin Glucuronide -> D-glucuronate + H+ + Indomethacin | cytosol | - | 926028.3.274_56.peg | -
INV_M1_GLCAASE: Indanyl Glucuronide M1 beta-glucuronidase | H2O + Indanyl Glucuronide M1 -> D-glucuronate + H+ + Indinavir | cytosol | - | 926028.3.274_56.peg | -
ISNZDAc: 5-aminosalicylic acid acetylation | Acetyl-CoA + Isoniazid <-> N-Acetylisoniazid + CoA | cytosol | - | 926028.3.4850_48.peg | -
ISOSORBIDE_5MN_GLC_GLCAASE: Isosorbide 5-Mononitrate 2-Beta-D-Glucuronide beta-glucuronidase | H2O + Isosorbide 5-Mononitrate 2-Beta-D-Glucuronide -> D-glucuronate + Isosorbide 5-Mononitrate | cytosol | - | 926028.3.274_56.peg | -
KPROFEN_GLC_GLCAASE: Ketoprofen Glucuronide beta-glucuronidase | H2O + Ketoprofen Glucuronide -> D-glucuronate + H+ + Ketoprofen (2-(3-Benzoylphenyl)Propionic Acid) | cytosol | - | 926028.3.274_56.peg | -
LSTN1GLUC_GLCAASE: Losartan-N1-glucuronide beta-glucuronidase | H2O + Losartan-N1-glucuronide -> D-glucuronate + H+ + Losartan | cytosol | - | 926028.3.274_56.peg | -
LSTNM4_GLCAASE: Losartan-M4 (glucuronide derivative) beta-glucuronidase | H2O + Losartan-M4 (glucuronide derivative) -> D-glucuronate + H+ + Losartan-E3174/ losartan-M6 | cytosol | - | 926028.3.274_56.peg | -
LSTNM7_GLCAASE: Losartan-N2-glucuronide / Losartan-M7 beta-glucuronidase | H2O + Losartan-N2-glucuronide / Losartan-M7 -> D-glucuronate + H+ + Losartan | cytosol | - | 926028.3.274_56.peg | -
MDZGLC_GLCAASE: Midazolam-glucuronide beta-glucuronidase | H2O + Midazolam-Glucuronide -> D-glucuronate + H+ + Midazolam | cytosol | - | 926028.3.274_56.peg | -
MDZ_GLC_GLCAASE: Midazolam Glucuronide beta-glucuronidase | H2O + Midazolam Glucuronide -> D-glucuronate + Midazolam | cytosol | - | 926028.3.274_56.peg | -
MISO_GLC_GLCAASE: Misonidazole Glucuronide beta-glucuronidase | H2O + Misonidazole Glucuronide -> D-glucuronate + Misonidazole | cytosol | - | 926028.3.274_56.peg | -
MRPHN_3GLC_GLCAASE: Morphine 3-Glucuronide beta-glucuronidase | H2O + Morphine 3-Glucuronide -> D-glucuronate + H+ + Morphine | cytosol | - | 926028.3.274_56.peg | -
MRPHN_6GLC_GLCAASE: Morphine 6-Glucuronide beta-glucuronidase | H2O + Morphine 6-Glucuronide -> D-glucuronate + H+ + Morphine | cytosol | - | 926028.3.274_56.peg | -
MTZ_GLC_GLCAASE: Metronidazole Beta-D-Glucuronide beta-glucuronidase | H2O + Metronidazole Beta-D-Glucuronide -> D-glucuronate + Metronidazole | cytosol | - | 926028.3.274_56.peg | -
NSLDP_M5_GLC_GLCAASE: Nisoldipine (M5) Glucuronide beta-glucuronidase | H2O + Nisoldipine (M5) Glucuronide -> D-glucuronate + H+ + Nisoldipine (M5) | cytosol | - | 926028.3.274_56.peg | -
NVERP_GLC_GLCAASE: Norverapamil Glucuronide beta-glucuronidase | H2O + H+ + Norverapamil Glucuronide -> D-glucuronate + Norverapamil | cytosol | - | 926028.3.274_56.peg | -
NVERPtepp: beta-glucuronidase reaction product export Norverapamil, periplasmatic | Norverapamil [cytosol] -> Norverapamil [periplasm] | several | - | - | -
NZP_NRepp: Nitrazepam Microbiota nitroreduction, periplasmatic | 3 H+ [periplasm] + 3 NADPH [cytosol] + Nitrazepam, Benzalin, Neozepam [periplasm] <-> 7-Amino Nitrozepam [periplasm] + 2 H2O [periplasm] + 3 NADP+ [cytosol] | several | - | - | -
N_OH_PHTN_GLC_GLCAASE: N-Hydroxylated Phenacetin Glucuronide beta-glucuronidase | N-Hydroxylated Phenacetin Glucuronide + H2O -> N-Hydroxylated Phenacetin + D-glucuronate | cytosol | - | 926028.3.274_56.peg | -
ODSM_EGLTMN_GLC_GLCAASE: O-Desmethylepigalantamine Glucuronide beta-glucuronidase | H2O + O-Desmethylepigalantamine Glucuronide -> D-glucuronate + O-Desmethylepigalantamine | cytosol | - | 926028.3.274_56.peg | -
ODSM_GLTMN_GLC_GLCAASE: O-Desmethylgalantamine Glucuronide beta-glucuronidase | H2O + O-Desmethylgalantamine Glucuronide -> D-glucuronate + O-Desmethylgalantamine | cytosol | - | 926028.3.274_56.peg | -
OH_ETR_GLC_GLCAASE: Etravarine Monohydroxylated Glucuronide (M7) beta-glucuronidase | H2O + Etravarine Monohydroxylated Glucuronide (M7) -> D-glucuronate + H+ + Etravarine Monohydroxylated (M1, M2, M3) | cytosol | - | 926028.3.274_56.peg | -
OH_PBL_GLC_GLCAASE: Phenobarbital O-Glucuronide beta-glucuronidase | H2O + Phenobarbital O-Glucuronide -> D-glucuronate + P-Hydroxyphenobarbital | cytosol | - | 926028.3.274_56.peg | -
PHPPA_GLC_GLCAASE: 3-(3-Hydroxyphenyl)Propionate Glucuronide beta-glucuronidase | H2O + 3-(3-Hydroxyphenyl)Propionate Glucuronide -> D-glucuronate + p-hydroxyphenylpropionic acid | cytosol | - | 926028.3.274_56.peg | -
PHTN_GLC_GLCAASE: Phenacetin Glucuronide beta-glucuronidase | H2O + Phenacetin Glucuronide -> N-Hydroxylated Phenacetin + D-glucuronate | cytosol | - | 926028.3.274_56.peg | -
PROB_GLC_GLCAASE: Probenecid Acyl Beta-D-Glucuronide beta-glucuronidase | H2O + Probenecid Acyl Beta-D-Glucuronide -> D-glucuronate + H+ + Probenecid | cytosol | - | 926028.3.274_56.peg | -
PRONT_GLC_GLCAASE: Prontosil Glucuronide beta-glucuronidase | H2O + Prontosil Glucuronide -> D-glucuronate + Prontosil | cytosol | - | 926028.3.274_56.peg | -
PROPL_GLC_GLCAASE: Propranolol Glucuronide beta-glucuronidase | H2O + Propranolol Glucuronide -> D-glucuronate + Propranolol | cytosol | - | 926028.3.274_56.peg | -
PRX_MII_GLC_GLCAASE: Paroxetine Mii Glucuronide beta-glucuronidase | H2O + Paroxetine Mii Glucuronide -> D-glucuronate + H+ + Paroxetine Mii | cytosol | - | 926028.3.274_56.peg | -
PRX_MI_GLC_GLCAASE: Paroxetine Mi Glucuronide beta-glucuronidase | H2O + Paroxetine Mi Glucuronide -> D-glucuronate + H+ + Paroxetine Mi | cytosol | - | 926028.3.274_56.peg | -
PTVSTGLUC_GLCAASE: pitavastatin-glucuronide beta-glucuronidase | 2 H2O + pitavastatin-glucuronide -> 2 D-glucuronate + 2 H+ + pitavastatin | cytosol | - | 926028.3.274_56.peg | -
PVSGLUC_GLCAASE: pravastatin glucuronide beta-glucuronidase | H2O + pravastatin glucuronide -> D-glucuronate + pravastatin | cytosol | - | 926028.3.274_56.peg | -
R406_GLC_GLCAASE: Lactam N-Glucuronide Of R406 beta-glucuronidase | H2O + Lactam N-Glucuronide Of R406 -> D-glucuronate + H+ + R406 | cytosol | - | 926028.3.274_56.peg | -
R529_GLC_GLCAASE: Glucuronide R529 beta-glucuronidase | H2O + Glucuronide R529 -> D-glucuronate + H+ + R529 | cytosol | - | 926028.3.274_56.peg | -
REGFNB_GLC_GLCAASE: Regorafenib-glucuronide beta-glucuronidase | H2O + regorafenib-N-ß-glucuronide -> D-glucuronate + H+ + Regorafenib | cytosol | - | 926028.3.274_56.peg | -
REP_GLC_GLCAASE: Repaglinide Acyl-Beta-D-Glucuronide beta-glucuronidase | H2O + Repaglinide Acyl-Beta-D-Glucuronide -> D-glucuronate + H+ + Repaglinide | cytosol | - | 926028.3.274_56.peg | -
RPN_104557_CB_GLC_GLCAASE: SKF 104557 Carbamyl Glucuronide beta-glucuronidase | H2O + SKF 104557 Carbamyl Glucuronide -> CO2 + D-glucuronate + H+ + SKF 104557 (N-Despropyl Ropinirole) | cytosol | - | 926028.3.274_56.peg | -
RPN_96990_GLC_GLCAASE: SKF 96990 Glucuronide beta-glucuronidase | H2O + SKF 96990 Glucuronide -> D-glucuronate + SKF 96990 | cytosol | - | 926028.3.274_56.peg | -
RPN_OH_GLC_GLCAASE: SKF 89124 Glucuronide beta-glucuronidase | H2O + SKF 89124 Glucuronide -> D-glucuronate + Hydroxy Ropinirole | cytosol | - | 926028.3.274_56.peg | -
RSVGLUC_GLCAASE: rosuvastatin-glucuronide beta-glucuronidase | 2 H2O + rosuvastatin-glucuronide -> 2 D-glucuronate + 2 H+ + rosuvastatin | cytosol | - | 926028.3.274_56.peg | -
R_6OH_WARF_GLC_GLCAASE: R-6-Hydroxywarfarin Glucuronate beta-glucuronidase | R-6-Hydroxywarfarin Glucuronate + H2O -> R-6-Hydroxywarfarin + D-glucuronate + 2 H+ | cytosol | - | 926028.3.274_56.peg | -
R_7OH_WARF_GLC_GLCAASE: R-7-Hydroxy Warfarin Glucuronate beta-glucuronidase | R-7-Hydroxy Warfarin Glucuronate + H2O -> R-7-Hydroxywarfarin + D-glucuronate + 2 H+ | cytosol | - | 926028.3.274_56.peg | -
R_8OH_WARF_GLC_GLCAASE: R-8-Hydroxywarfarin Glucuronate beta-glucuronidase | R-8-Hydroxywarfarin Glucuronate + H2O -> R-8-Hydroxywarfarin + D-glucuronate + 2 H+ | cytosol | - | 926028.3.274_56.peg | -
SCH_488128_GLCAASE: SCH 488128 beta-glucuronidase | H2O + SCH 488128 -> Ezetimibe + D-glucuronate | cytosol | - | 926028.3.274_56.peg | -
SCH_57871_GLC_GLCAASE: SCH 57871 Glucuronide beta-glucuronidase | H2O + SCH 57871 Glucuronide -> D-glucuronate + SCH 57871 | cytosol | - | 926028.3.274_56.peg | -
SELRdmqpp: Selenate reductase (2-demethylmenaquinone), periplasmatic | 2-Demethylmenaquinol 8 [cytosol] + selenate [periplasm] -> 2-Demethylmenaquinone 8 [cytosol] + H2O [periplasm] + selenite [periplasm] | several | - | - | -
SELRmqpp: Selenate reductase (Menaquinol), periplasmatic | Menaquinol 8 [cytosol] + selenate [periplasm] -> H2O [periplasm] + Menaquinone 8 [cytosol] + selenite [periplasm] | several | - | - | -
SFND_1689_GLC_GLCAASE: Nw 1689 Acyl Glucuronide beta-glucuronidase | H2O + Nw 1689 Acyl Glucuronide -> D-glucuronate + H+ + Nw 1689 (N-Dealkylated Safinamide) | cytosol | - | 926028.3.274_56.peg | -
SFTZ_GLC_GLCAASE: Sulfathiazole Glucuronide beta-glucuronidase | H2O + Sulfathiazole Glucuronide -> D-glucuronate + Sulfathiazole | cytosol | - | 926028.3.274_56.peg | -
SIMVGLUC_GLCAASE: simvastatin-acyl-glucuronide beta-glucuronidase | H2O + simvastatin-acyl-glucuronide -> D-glucuronate + H+ + simvastatin dihydroxy acid form | cytosol | - | 926028.3.274_56.peg | -
SMAP_GLC_GLCAASE: 2-Sulfamoylacetylphenol Glucuronide beta-glucuronidase | H2O + 2-Sulfamoylacetylphenol Glucuronide -> D-glucuronate + H+ + 2-Sulfamoylacetylphenol | cytosol | - | 926028.3.274_56.peg | -
SN38G_GLCAASE: SN38 glucuronide beta-glucuronidase | H2O + SN38 glucuronide -> D-glucuronate + H+ + SN-38 | cytosol | - | 926028.3.274_56.peg | -
SPZ_GLC_GLCAASE: Sulfinpyrazone Glucuronide beta-glucuronidase | H2O + Sulfinpyrazone Glucuronide -> D-glucuronate + Sulfinpyrazone | cytosol | - | 926028.3.274_56.peg | -
SPZ_SFN_GLC_GLCAASE: Sulfinpyrazone Sulfone Glucuronide beta-glucuronidase | H2O + Sulfinpyrazone Sulfone Glucuronide -> D-glucuronate + Sulfinpyrazone Sulfone | cytosol | - | 926028.3.274_56.peg | -
STG_M3_GLCAASE: Sitagliptin M3 (Ether Glucuronide Conjugate Of A Hydroxylated Derivative) beta-glucuronidase | H2O + Sitagliptin M3 (Ether Glucuronide Conjugate Of A Hydroxylated Derivative) -> D-glucuronate + Sitagliptin | cytosol | - | 926028.3.274_56.peg | -
STG_M4_GLCAASE: Sitagliptin M4 (N-Carbomyl Glucuronide Conjugate) beta-glucuronidase | H2O + H+ + Sitagliptin M4 (N-Carbomyl Glucuronide Conjugate) -> CO2 + D-glucuronate + Sitagliptin | cytosol | - | 926028.3.274_56.peg | -
S_4OH_WARF_GLC_GLCAASE: S-4-Hydroxywarfarin Glucuronate beta-glucuronidase | S-4-Hydroxywarfarin Glucuronate + H2O -> S-4-Hydroxywarfarin + D-glucuronate + 2 H+ | cytosol | - | 926028.3.274_56.peg | -
S_6OH_WARF_GLC_GLCAASE: S-6-Hydroxywarfarin Glucuronate beta-glucuronidase | S-6-Hydroxywarfarin Glucuronate + H2O -> S-6-Hydroxywarfarin + D-glucuronate + 2 H+ | cytosol | - | 926028.3.274_56.peg | -
TAT_GLCAASE: N-(2-Methyl-3-Chlorophenyl)-Anthranilic Acid beta-glucuronidase | H2O + N-(2-Methyl-3-Chlorophenyl)-Anthranilic Acid -> D-glucuronate + H+ + Tolfenamic Acid | cytosol | - | 926028.3.274_56.peg | -
TGZ_GLC_GLCAASE: Troglitazone Glucuronide beta-glucuronidase | H2O + Troglitazone Glucuronide -> D-glucuronate + Troglitazone | cytosol | - | 926028.3.274_56.peg | -
THD2pp: NAD(P) transhydrogenase, periplasmatic | 2 H+ [periplasm] + NADH [cytosol] + NADP+ [cytosol] -> 2 H+ [cytosol] + NAD+ [cytosol] + NADPH [cytosol] | several | 1.6.1.1 | - | -
TLF_A_M1_GLCAASE: N-(2-Hydroxymethyl-3-Chlorophenyl)-Anthranilic Acid beta-glucuronidase | H2O + N-(2-Hydroxymethyl-3-Chlorophenyl)-Anthranilic Acid -> D-glucuronate + H+ + Tolfenamic Acid 2 | cytosol | - | 926028.3.274_56.peg | -
TLF_A_M2_GLCAASE: N-(2-Hydroxymethyl-3-Chloro-4-Hydroxyphenyl)-Anthranilic Acid beta-glucuronidase | H2O + N-(2-Hydroxymethyl-3-Chloro-4-Hydroxyphenyl)-Anthranilic Acid -> D-glucuronate + H+ + Tolfenamic Acid 2A | cytosol | - | 926028.3.274_56.peg | -
TLF_A_M3_GLCAASE: N-(2-Formyl-3-Chlorophenyl) Anthranilic Acid beta-glucuronidase | H2O + N-(2-Formyl-3-Chlorophenyl) Anthranilic Acid -> D-glucuronate + H+ + Tolfenamic Acid 3 | cytosol | - | 926028.3.274_56.peg | -
TLF_A_M4A_GLCAASE: Tolfenamic Acid M4A beta-glucuronidase | H2O + Tolfenamic Acid M4A -> D-glucuronate + H+ + Tolfenamic Acid 1A | cytosol | - | 926028.3.274_56.peg | -
TLF_A_M4_GLCAASE: N-(2-Methyl-3- Chloro-4-Hydroxyphenyl)-Anthranilic Acid beta-glucuronidase | H2O + N-(2-Methyl-3- Chloro-4-Hydroxyphenyl)-Anthranilic Acid -> D-glucuronate + H+ + Tolfenamic Acid 1A | cytosol | - | 926028.3.274_56.peg | -
TLF_A_M5A_GLCAASE: Tolfenamic Acid M5A beta-glucuronidase | H2O + Tolfenamic Acid M5A -> D-glucuronate + Tolfenamic Acid 1B | cytosol | - | 926028.3.274_56.peg | -
TLF_A_M5B_GLCAASE: Tolfenamic Acid M5B beta-glucuronidase | H2O + Tolfenamic Acid M5B -> D-glucuronate + N-(2-Methyl-3-Chloro-5-Hydroxyphenyl)-Anthranilic Acid | cytosol | - | 926028.3.274_56.peg | -
TLF_A_M5_GLCAASE: N-(2-Methyl-3-Chloro-5-Hydroxyphenyl)-Anthranilic Acid beta-glucuronidase | H2O + N-(2-Methyl-3-Chloro-5-Hydroxyphenyl)-Anthranilic Acid -> D-glucuronate + H+ + Tolfenamic Acid 1B | cytosol | - | 926028.3.274_56.peg | -
TLF_A_M6_GLCAASE: N-(2-Carboxy-3-Chlorophenyl)-Anthranilic Acid beta-glucuronidase | H2O + N-(2-Carboxy-3-Chlorophenyl)-Anthranilic Acid -> D-glucuronate + H+ + Tolfenamic Acid 4 | cytosol | - | 926028.3.274_56.peg | -
TLF_A_M9_GLCAASE: N-(2-Methyl-3-Chloro-4-Metoxyphenyl)-Anthranilic Acid beta-glucuronidase | H2O + N-(2-Methyl-3-Chloro-4-Metoxyphenyl)-Anthranilic Acid -> D-glucuronate + H+ + Tolfenamic Acid 1X | cytosol | - | 926028.3.274_56.peg | -
TLMS_GLC_GLCAASE: Telmisartan Glucuronide beta-glucuronidase | H2O + Telmisartan Glucuronide -> D-glucuronate + H+ + Telmisartan | cytosol | - | 926028.3.274_56.peg | -
TOLCP_AC_GLC_GLCAASE: Tolcapone N-Acetyl Amino Glucuronide beta-glucuronidase | H2O + Tolcapone N-Acetyl Amino Glucuronide -> D-glucuronate + Tolcapone N-Acetyl Amino Metabolite | cytosol | - | 926028.3.274_56.peg | -
TOLCP_AM_GLC_GLCAASE: Tolcapone Amine Glucuronide beta-glucuronidase | H2O + Tolcapone Amine Glucuronide -> D-glucuronate + Tolcapone Amine Derivative | cytosol | - | 926028.3.274_56.peg | -
TOLCP_GLC_GLCAASE: Tolcapone 3-Beta-D-Glucuronide beta-glucuronidase | H2O + Tolcapone 3-Beta-D-Glucuronide -> D-glucuronate + Tolcapone | cytosol | - | 926028.3.274_56.peg | -
TPNO_1GLC_4G_GLCAASE: Tempol 1-O-Glucuronide And 4-O-Glucoside beta-glucuronidase | H2O + Tempol 1-O-Glucuronide And 4-O-Glucoside -> D-glucuronate + H+ + Tempol 4-O-Glucoside | cytosol | - | 926028.3.274_56.peg | -
TPNO_4GLC_GLCAASE: Tempol 4-O-Glucuronide beta-glucuronidase | H2O + Tempol 4-O-Glucuronide -> D-glucuronate + H+ + Tempol Hydroxylamine | cytosol | - | 926028.3.274_56.peg | -
TSACMGLUC_GLCAASE: thiomethyl-sulphoxide-acetaminophen-glucuronide beta-glucuronidase | H2O + thiomethyl-sulphoxide-acetaminophen-glucuronide -> D-glucuronate + thiomethyl-sulphoxide-conjugate-acetaminophen | cytosol | - | 926028.3.274_56.peg | -
ELTR_M3_GLCAASE: Eltrombopag M3 (Glucuronide Conjugate) beta-glucuronidase | 2 S-Adenosyl-L-homocysteine + Eltrombopag M3 (Glucuronide Conjugate) + 4 H+ + 2 NADH -> 2 S-Adenosyl-L-methionine + D-glucuronate + 2 NAD+ + Sb-611855 (Intermediate Of M3) | cytosol | - | 926028.3.274_56.peg | -
GLC3MEACP_GLCAASE: glucuronide-conjugate of 3-methoxy-acetaminophen beta-glucuronidase | S-Adenosyl-L-methionine + glucuronide-conjugate of 3-methoxy-acetaminophen + H2O -> 3-methoxy-acetaminophen + S-Adenosyl-L-homocysteine + D-glucuronate + H+ | cytosol | - | 926028.3.274_56.peg | -

Genes: 926028.3.274_56.peg, 926028.3.4850_48.peg, 926028.3.3427.peg